# Cardiolipin Biosynthesis CL(i-12:0/i-12:0/i-14:0/23:0) (SMP0554500)

Organism: Bos taurus
Category: Metabolite Pathway / Metabolic
Propagated by homology from SMP0376376

## Description
Cardiolipin (CL) is an important component of the inner mitochondrial membrane where it constitutes about 20% of the total lipid composition. It is essential for the optimal function of numerous enzymes that are involved in mitochondrial energy metabolism (Wikipedia). Cardiolipin biosynthesis occurs mainly in the mitochondria, but there also exists an alternative synthesis route for CDP-diacylglycerol that takes place in the endoplasmic reticulum. This second route may supplement this pathway. All membrane-localized enzymes are coloured dark green in the image. First, dihydroxyacetone phosphate (or glycerone phosphate) from glycolysis is used by the cytosolic enzyme glycerol-3-phosphate dehydrogenase [NAD(+)] to synthesize sn-glycerol 3-phosphate. Second, the mitochondrial outer membrane enzyme glycerol-3-phosphate acyltransferase esterifies an acyl-group to the sn-1 position of sn-glycerol 3-phosphate to form 1-acyl-sn-glycerol 3-phosphate (lysophosphatidic acid or LPA). Third, the enzyme 1-acyl-sn-glycerol-3-phosphate acyltransferase converts LPA into phosphatidic acid (PA or 1,2-diacyl-sn-glycerol 3-phosphate) by esterifying an acyl-group to the sn-2 position of the glycerol backbone. PA is then transferred to the inner mitochondrial membrane to continue cardiolipin synthesis. Fourth, magnesium-dependent phosphatidate cytidylyltransferase catalyzes the conversion of PA into CDP-diacylglycerol. Fifth, CDP-diacylglycerol--glycerol-3-phosphate 3-phosphatidyltransferase synthesizes phosphatidylglycerophosphate (PGP). Sixth, phosphatidylglycerophosphatase and protein-tyrosine phosphatase dephosphorylates PGP to form phosphatidylglycerol (PG). Last, cardiolipin synthase catalyzes the synthesis of cardiolipin by transferring a phosphatidyl group from a second CDP-diacylglycerol to PG. It requires a divalent metal cation cofactor.

## Reactions among these elements
1. Dihydroxyacetone phosphate + NADH => Glycerol 3-phosphate + NAD; catalysed by Glycerol-3-phosphate dehydrogenase [NAD(+)], cytoplasmic (GPD1)
2. Isododecanoyl-CoA + Glycerol 3-phosphate => Coenzyme A + LysoPA(i-12:0/0:0); catalysed by Glycerol-3-phosphate acyltransferase
3. LysoPA(i-12:0/0:0) + Isododecanoyl-CoA => PA(i-12:0/i-12:0) + Coenzyme A; catalysed by 1-Acyl-sn-glycerol-3-phosphate acyltransferase epsilon
4. Cytidine triphosphate + PA(i-12:0/i-12:0) => Pyrophosphate + CDP-DG(i-12:0/i-12:0); catalysed by Phosphatidate cytidylyltransferase 2
5. CDP-DG(i-12:0/i-12:0) + Glycerol 3-phosphate => PGP(i-12:0/i-12:0) + Cytidine monophosphate; catalysed by CDP-diacylglycerol--glycerol-3-phosphate 3-phosphatidyltransferase, mitochondrial

## Proteins
Glycerol-3-phosphate dehydrogenase [NAD(+)], cytoplasmic (GPD1, Q5EA88); Glycerol-3-phosphate dehydrogenase [NAD(+)], cytoplasmic (GPD1, Q2HJE6); Phosphatidate cytidylyltransferase 2 (CDS2, A0JNC1); CDP-diacylglycerol--glycerol-3-phosphate 3-phosphatidyltransferase, mitochondrial (PGS1, Q2KJ28); Glycerol-3-phosphate acyltransferase; 1-Acyl-sn-glycerol-3-phosphate acyltransferase epsilon; Phosphatidylglycerophosphatase and protein-tyrosine phosphatase 1; Cardiolipin synthase

## Genes in the diagram
GPAM, AGPAT4, PTPMT1, CRLS1

## Metabolites
CDP-DG(i-12:0/i-12:0); Coenzyme A; Cytidine monophosphate; Cytidine triphosphate; Dihydroxyacetone phosphate; Glycerol 3-phosphate; Hydrogen Ion; Isododecanoyl-CoA; LysoPA(i-12:0/0:0); NAD; NADH; PA(i-12:0/i-12:0); PG(16:0/16:0); PGP(i-12:0/i-12:0); Phosphate; Pyrophosphate; Water

## References
PMID 16305752, PMID 16276094, PMID 19393038